One subsystem of IAI1 (PaulineGHG/aucomana), a genome-scale metabolic model of an organism or community that the file does not name: 9 reactions and 13 genes.

- ATP + a (6S)-5-formyltetrahydrofolate -> a 5,10-methenyltetrahydrofolate + phosphate + ADP in the cytosol. 5-Formyltetrahydrofolate cyclo-ligase (ADP-forming), encoded by ECIAI1_3031.
- a 5,10-methenyltetrahydrofolate + H2O <-> an N10-formyltetrahydrofolate + H+ in the cytosol. bifunctional 5,10-methylene-tetrahydrofolate dehydrogenase and 5,10-methylene-tetrahydrofolate cyclohydrolase, encoded by ECIAI1_0531.
- a 5,10-methylenetetrahydrofolate + NADP+ <-> a 5,10-methenyltetrahydrofolate + NADPH in the cytosol. bifunctional 5,10-methylene-tetrahydrofolate dehydrogenase and 5,10-methylene-tetrahydrofolate cyclohydrolase, encoded by ECIAI1_0531.
- L-homocysteine + a 5-methyltetrahydrofolate -> L-methionine + a tetrahydrofolate in the cytosol. homocysteine-N5-methyltetrahydrofolate transmethylase, B12-dependent, encoded by (ECIAI1_4241) or (ECIAI1_4023).
- formate + a tetrahydrofolate + ATP -> an N10-formyltetrahydrofolate + ADP + phosphate in the cytosol. Formate:tetrahydrofolate ligase (ADP-forming), encoded by ECIAI1_2152.
- glycine + a tetrahydrofolate + NAD+ <-> a 5,10-methylenetetrahydrofolate + ammonium + CO2 + NADH in the cytosol. aminomethyltransferase, tetrahydrofolate-dependent, encoded by (ECIAI1_3023) or (ECIAI1_3024) or (ECIAI1_3022).
- L-serine + a tetrahydrofolate <-> a 5,10-methylenetetrahydrofolate + glycine + H2O in the cytosol. serine hydroxymethyltransferase, encoded by ECIAI1_2604.
- a 5,10-methylenetetrahydrofolate + dUMP -> dTMP + a 7,8-dihydrofolate in the cytosol. thymidylate synthetase, encoded by (ECIAI1_4041) or (ECIAI1_2935).
- a 7,8-dihydrofolate + NADPH + H+ -> a tetrahydrofolate + NADP+ in the cytosol. dihydrofolate reductase isozyme, encoded by (ECIAI1_1656) or (ECIAI1_0050).

Genes: ECIAI1_3031, ECIAI1_1656, ECIAI1_0050, ECIAI1_2152, ECIAI1_3023, ECIAI1_3024, ECIAI1_3022, ECIAI1_2604, ECIAI1_4241, ECIAI1_4023, ECIAI1_0531, ECIAI1_4041, ECIAI1_2935

Subsystem: folate transformations II